Reactions with no subsystem in Gluconobacter oxydans 621H (part 1 of 3)
Subsystem of Gluconobacter oxydans 621H SEED model (ModelSEED/ProjectNotebooks), a genome-scale metabolic model of Gluconobacter oxydans 621H. It holds 450 reactions and 264 genes.

reaction | equation | compartment | EC | gene rule | PMID
EX_cpd00254_b | Mg <=> | extracellular | - | - | -
EX_cpd00073_b | Urea <=> | extracellular | - | - | -
EX_cpd00305_b | Thiamin <=> | extracellular | - | - | -
EX_cpd00067_b | H+ <=> | extracellular | - | - | -
EX_cpd00034_b | Zn2+ <=> | extracellular | - | - | -
EX_cpd00149_b | Co2+ <=> | extracellular | - | - | -
EX_cpd00179_b | Maltose <=> | extracellular | - | - | -
EX_cpd00063_b | Ca2+ <=> | extracellular | - | - | -
EX_cpd00355_b | Nicotinamide ribonucleotide <=> | extracellular | - | - | -
EX_cpd00007_b | O2 <=> | extracellular | - | - | -
EX_cpd00001_b | H2O <=> | extracellular | - | - | -
EX_cpd00027_b | D-Glucose <=> | extracellular | - | - | -
EX_cpd00058_b | Cu2+ <=> | extracellular | - | - | -
EX_cpd01012_b | Cd2+ <=> | extracellular | - | - | -
EX_cpd00106_b | Fumarate <=> | extracellular | - | - | -
EX_cpd00159_b | L-Lactate <=> | extracellular | - | - | -
EX_cpd00011_b | CO2 <=> | extracellular | - | - | -
EX_cpd00531_b | Hg2+ <=> | extracellular | - | - | -
EX_cpd00048_b | Sulfate <=> | extracellular | - | - | -
EX_cpd00036_b | Succinate <=> | extracellular | - | - | -
EX_cpd00205_b | K+ <=> | extracellular | - | - | -
EX_cpd01242_b | Thyminose <=> | extracellular | - | - | -
EX_cpd11416_b | Biomass <=> | extracellular | - | - | -
EX_cpd01262_b | Amylotriose <=> | extracellular | - | - | -
EX_cpd00105_b | D-Ribose <=> | extracellular | - | - | -
EX_cpd00264_b | Spermidine <=> | extracellular | - | - | -
EX_cpd00108_b | Galactose <=> | extracellular | - | - | -
EX_cpd00222_b | GLCN <=> | extracellular | - | - | -
EX_cpd00099_b | Cl- <=> | extracellular | - | - | -
EX_cpd00009_b | Phosphate <=> | extracellular | - | - | -
EX_cpd00013_b | NH3 <=> | extracellular | - | - | -
EX_cpd00100_b | Glycerol <=> | extracellular | - | - | -
EX_cpd01329_b | Maltohexaose <=> | extracellular | - | - | -
EX_cpd00130_b | L-Malate <=> | extracellular | - | - | -
EX_cpd10516_b | fe3 <=> | extracellular | - | - | -
EX_cpd00307_b | Cytosine <=> | extracellular | - | - | -
EX_cpd10515_b | Fe2+ <=> | extracellular | - | - | -
EX_cpd04097_b | Pb <=> | extracellular | - | - | -
EX_cpd00030_b | Mn2+ <=> | extracellular | - | - | -
rxn08548: glycerol-3-phosphate acyltransferase (C14:1) | Glycerol-3-phosphate + Tetradecenoyl-ACP => ACP + 1-tetradec-7-enoyl-sn-glycerol 3-phosphate | cytosol | 2.3.1.15 | peg.111 and peg.1227 | -
rxn05408: 2-methylpropionyl-CoA:[acyl-carrier-protein] transferase | Isobutyryl-CoA + ACP <=> CoA + isobutyryl-ACP | cytosol | 2.3.1.0 | peg.1976 | -
rxn05409: 2-methylpropionyl-ACP:malonyl-[acyl-carrier-protein] C-acyltransferase (decarboxylating) | H+ + Malonyl-acyl-carrierprotein- + isobutyryl-ACP => CO2 + ACP + 4-methyl-3-oxo-pentanoyl-ACP | cytosol | 2.3.1.0 | peg.110 and peg.1979 | -
rxn05358: 2-methylbutanoyl-CoA:[acyl-carrier-protein] transferase | 2-Methylbutyryl-CoA + ACP <=> CoA + 2-methylbutyryl-ACP | cytosol | 2.3.1.0 | peg.1976 | -
rxn05359: 4-methyl-3-oxo-hexanoyl-ACP:malonyl-[acyl-carrier-protein] C-acyltransferase (decarboxylating) | H+ + Malonyl-acyl-carrierprotein- + 2-methylbutyryl-ACP => CO2 + ACP + 4-methyl-3-oxo-hexanoyl-ACP | cytosol | 2.3.1.0 | peg.110 and peg.1979 | -
rxn05383: 3-methylbutanoyl-CoA:[acyl-carrier-protein] transferase | Isovaleryl-CoA + ACP <=> CoA + isovaleryl-ACP | cytosol | 2.3.1.0 | peg.1976 | -
rxn05384: 3-methylbutanoyl-ACP:malonyl-[acyl-carrier-protein] C-acyltransferase (decarboxylating) | H+ + Malonyl-acyl-carrierprotein- + isovaleryl-ACP => CO2 + ACP + 5-methyl-3-oxo-hexanoyl-ACP | cytosol | 2.3.1.0 | peg.110 and peg.1979 | -
rxn05456: 14-methyl-pentadecanoyl-ACP:[acyl-carrier-protein] transferase | CoA + 14-methyl-pentadecanoyl-ACP <=> fa6coa + ACP | cytosol | 2.3.1.0 | peg.1976 | -
rxn10210: isohexadecanoyl-glycerol-3-phosphate O-acyltransferase | Glycerol-3-phosphate + fa6coa => CoA + 1-isohexadecanoyl-sn-glycerol 3-phosphate | cytosol | 2.3.1.15 | peg.111 and peg.1227 | -
rxn05455: 12-methyl-tridecanoyl-ACP:[acyl-carrier-protein] transferase | CoA + 12-methyl-tridecanoyl-ACP <=> fa1coa + ACP | cytosol | 2.3.1.0 | peg.1976 | -
rxn10207: isotetradecanoyl-glycerol-3-phosphate O-acyltransferase | Glycerol-3-phosphate + fa1coa => CoA + 1-isotetradecanoyl-sn-glycerol 3-phosphate | cytosol | 2.3.1.15 | peg.111 and peg.1227 | -
rxn05457: tetradecanoyl-ACP:[acyl-carrier-protein] transferase | CoA + Myristoyl-ACP <=> Myristoyl-CoA + ACP | cytosol | 2.3.1.1 | peg.1976 | -
rxn10203: myristoyl-glycerol-3-phosphate O-acyltransferase | Glycerol-3-phosphate + Myristoyl-CoA => CoA + 1-tetradecanoyl-sn-glycerol 3-phosphate | cytosol | 2.3.1.15 | peg.111 and peg.1227 | -
rxn05458: hexadecanoyl-ACP:[acyl-carrier-protein] transferase | CoA + hexadecanoyl-acp <=> Palmitoyl-CoA + ACP | cytosol | 2.3.1.2 | peg.1976 | -
rxn10202: palmitoyl-glycerol-3-phosphate O-acyltransferase | Glycerol-3-phosphate + Palmitoyl-CoA => CoA + 1-hexadecanoyl-sn-glycerol 3-phosphate | cytosol | 2.3.1.15 | peg.111 and peg.1227 | -
rxn05453: 13-methyl-tetra-decanoyl-ACP:[acyl-carrier-protein] transferase | CoA + 13-methyl-tetra-decanoyl-ACP <=> fa3coa + ACP | cytosol | 2.3.1.0 | peg.1976 | -
rxn10208: isopentadecanoyl-glycerol-3-phosphate O-acyltransferase | Glycerol-3-phosphate + fa3coa => CoA + 1-isopentadecanoyl-sn-glycerol 3-phosphate | cytosol | 2.3.1.15 | peg.111 and peg.1227 | -
rxn05452: 14-methyl-hexa-decanoyl-ACP:[acyl-carrier-protein] transferase | CoA + 14-methyl-hexa-decanoyl-ACP <=> fa12coa + ACP | cytosol | 2.3.1.0 | peg.1976 | -
rxn10206: anteisoheptadecanoyl-glycerol-3-phosphate O-acyltransferase | Glycerol-3-phosphate + fa12coa => CoA + 1-anteisoheptadecanoyl-sn-glycerol 3-phosphate | cytosol | 2.3.1.15 | peg.111 and peg.1227 | -
rxn10215: anteisoheptadecanoyl-1-acylglycerol-3-phosphate O-acyltransferase | fa12coa + 1-anteisoheptadecanoyl-sn-glycerol 3-phosphate => CoA + 1,2-dianteisoheptadecanoyl-sn-glycerol 3-phosphate | cytosol | 2.3.1.51 | INITIAL GAP FILLING | -
rxn10221: anteisoheptadecanoyl-phosphatidate cytidylyltransferase | CTP + 1,2-dianteisoheptadecanoyl-sn-glycerol 3-phosphate <=> PPi + CDP-1,2-dianteisoheptadecanoylglycerol | cytosol | 2.7.7.41 | peg.1755 | -
rxn10227: anteisoheptadecanoyl-CDPdiacylglycerol-serine O-phosphatidyltransferase | L-Serine + CDP-1,2-dianteisoheptadecanoylglycerol => CMP + H+ + Dianteisoheptadecanoylphosphatidylserine | cytosol | 2.7.8.8 | peg.267 | -
rxn10233: anteisoheptadecanoyl-phosphatidylserine decarboxylase | 2 H+ + Dianteisoheptadecanoylphosphatidylserine <=> CO2 + Dianteisoheptadecanoylphosphatidylethanolamine | cytosol | 4.1.1.65 | peg.266 | -
bio00043: Biomass | 40 H2O + 40 ATP + 3.51296e-06 NAD + 3.13844e-06 NADP + 3.04395e-06 CoA + 1.32135e-05 PPi + 2.97009e-06 FAD + 9.45358e-06 Pyridoxal phosphate + 5.82852e-06 S-Adenosyl-L-methionine + 6.72133e-06 AMP + 3.78759e-06 Heme + 4.22833e-05 Mn2+ + 5.27343e-06 GDP + 3.57782e-05 Zn2+ + 4.47227e-06 GTP + 7.59994e-06 GSH + 7.2223e-06 CMP + 2.42248e-05 Sulfate + 4.84496e-06 CTP + 5.49783e-06 TPP + 3.6914e-05 Cu2+ + 5.81395e-05 Ca2+ + 5.24962e-06 Tetrahydrofolate + 5.79945e-06 CDP + 6.64452e-05 Cl- + 2.58398e-05 Putrescine + 6.42426e-06 GMP + 3.94166e-05 Co2+ + 1.47282e-06 Calomide + 4.93754e-06 10-Formyltetrahydrofolate + 5.96303e-05 K+ + 6.18506e-06 Riboflavin + 9.68992e-05 Mg + 1.57134e-05 Spermidine + 5.0888e-06 5-Methyltetrahydrofolate + 6.76407e-05 Bactoprenyl diphosphate + 4.15282e-05 Fe2+ + 4.15282e-05 fe3 + 0.025 DNA + 0.05 mRNA + 0.5 Protein + 6.51423e-06 ACP + 1.49844e-05 core oligosaccharide lipid A + 1.11557e-05 phosphatidylethanolamine dioctadecanoyl + 1.0725e-05 Phosphatidylglycerol dioctadecanoyl + 3.20328e-06 Ubiquinone-8 + 3.15338e-05 Peptidoglycan polymer (n subunits) + 1.15902e-05 Diisoheptadecanoylphosphatidylethanolamine + 1.15902e-05 Dianteisoheptadecanoylphosphatidylethanolamine + 1.11259e-05 Diisoheptadecanoylphosphatidylglycerol + 1.11259e-05 Dianteisoheptadecanoylphosphatidylglycerol + 5.69995e-06 Stearoylcardiolipin (B. subtilis) + 5.92698e-06 Isoheptadecanoylcardiolipin (B. subtilis) + 5.92698e-06 Anteisoheptadecanoylcardiolipin (B. subtilis) => 40 ADP + 40 Phosphate + 40 H+ + 1.47282e-06 Dimethylbenzimidazole + 1.47282e-06 Cobinamide + Biomass + 6.51423e-06 apo-ACP + 3.15338e-05 Peptidoglycan polymer (n-1 subunits) | cytosol | - | BOF | -
rxn02897: Nicotinate-nucleotide:dimethylbenzimidazole | Nicotinate ribonucleotide + Dimethylbenzimidazole <=> H+ + Niacin + alpha-Ribazole 5'-phosphate | cytosol | 2.4.2.21 | INITIAL GAP FILLING | -
rxn01265: Nicotinate D-ribonucleotide:pyrophosphate phosphoribosyltransferase | PPi + Nicotinate ribonucleotide <=> H+ + PRPP + Niacin | cytosol | 2.4.2.11 | GAP FILLING | -
rxn01362: Orotidine-5'-phosphate:pyrophosphate phosphoribosyltransferase | PRPP + Orotate => PPi + Orotidylic acid | cytosol | 2.4.2.10 | peg.1935 | -
rxn00710: Orotidine-5'-phosphate carboxy-lyase | H+ + Orotidylic acid => CO2 + UMP | cytosol | 4.1.1.23 | peg.2170 | -
rxn00119: ATP:nucleoside-phosphate phosphotransferase | ATP + UMP <=> ADP + UDP | cytosol | 2.7.4.4 | peg.1752 | -
rxn03903: UDPMurAc(oyl-L-Ala-D-gamma-Glu-L-Lys-D-Ala-D-Ala):undecaprenyl- | Undecaprenylphosphate + UDPMurAc(oyl-L-Ala-D-gamma-Glu-L-Lys-D-Ala-D-Ala) <=> UMP + MurAc(oyl-L-Ala-D-gamma-Glu-L-Lys-D-Ala-D-Ala)-diphospho- undecaprenol | cytosol | 2.7.8.13 | peg.149 | -
rxn03904: UDPMurAc(oyl-L-Ala-D-gamma-Glu-L-Lys-D-Ala-D-Ala):undecaprenyl- | Undecaprenylphosphate + UDP-N-acetylmuramoyl-L-alanyl-D-glutamyl-6-carboxy-L-lysyl-D-alanyl- D-alanine <=> UMP + Undecaprenyl-diphospho-N-acetylmuramoyl-L-alanyl-D-glutamyl-meso-2-6-diaminopimeloyl-D-alanyl-D-alanine | cytosol | 2.7.8.13 | peg.149 | -
rxn03408: UDP-N-acetylglucosamine-N-acetylmuramyl-(pentapeptide)pyrophosphoryl-undecaprenol N-acetylglucosamine transferase | UDP-N-acetylglucosamine + Undecaprenyl-diphospho-N-acetylmuramoyl-L-alanyl-D-glutamyl-meso-2-6-diaminopimeloyl-D-alanyl-D-alanine <=> UDP + Undecaprenyl-diphospho-N-acetylmuramoyl--N-acetylglucosamine-L-ala-D-glu-meso-2-6-diaminopimeloyl-D-ala-D-ala | cytosol | 2.4.1.227 | peg.152 | -
rxn03409: Undecaprenyl-diphospho-N-acetylmuramoyl-(N-acetylglucosamine)- | ATP + NH3 + Undecaprenyl-diphospho-N-acetylmuramoyl--N-acetylglucosamine-L-ala-D-glu-meso-2-6-diaminopimeloyl-D-ala-D-ala => ADP + Phosphate + H+ + Undecaprenyl-diphospho-N-acetylmuramoyl-(N-acetylglucosamine)-L-alanyl-D-glutaminyl-meso-2,6-diaminopimeloyl-D-alanyl-D-alanine | cytosol | 6.3.1.2 | peg.1071 | -
rxn10199: Peptidoglycan subunit synthesis | Undecaprenyl-diphospho-N-acetylmuramoyl--N-acetylglucosamine-L-ala-D-glu-meso-2-6-diaminopimeloyl-D-ala-D-ala + Peptidoglycan polymer (n-1 subunits) <=> Bactoprenyl diphosphate + Peptidoglycan polymer (n subunits) | cytosol | - | INITIAL GAP FILLING | -
rxn03933: UDP-N-acetylglucosamine-N-acetylmuramyl-(pentapeptide)pyrophosphoryl-undecaprenol N-acetylglucosamine transferase | UDP-N-acetylglucosamine + MurAc(oyl-L-Ala-D-gamma-Glu-L-Lys-D-Ala-D-Ala)-diphospho- undecaprenol <=> UDP + Undecaprenyl-diphospho-N-acetylmuramoyl-(N-acetylglucosamine)-L-alanyl-gamma-D-glutamyl-L-lysyl-D-alanyl-D-alanine | cytosol | 2.4.1.227 | peg.152 | -
rxn03407: Undecaprenyl-diphospho-N-acetylmuramoyl-(N-acetylglucosamine)- | ATP + NH3 + Undecaprenyl-diphospho-N-acetylmuramoyl-(N-acetylglucosamine)-L-alanyl-gamma-D-glutamyl-L-lysyl-D-alanyl-D-alanine => ADP + Phosphate + H+ + Undecaprenyl-diphospho-N-acetylmuramoyl-(N-acetylglucosamine)-L-alanyl-D-isoglutaminyl-L-lysyl-D-alanyl-D-alanine | cytosol | 6.3.1.2 | peg.1071 | -
rxn03150: alpha-ribazole 5-phosphate phosphatase | H2O + alpha-Ribazole 5'-phosphate => Phosphate + H+ + alpha-Ribazole | cytosol | 3.1.3.73 | INITIAL GAP FILLING | -
rxn03538: Adenosylcobalamin 5'-phosphate synthase | alpha-Ribazole + Adenosylcobinamide-GDP <=> GMP + Calomide | cytosol | 2.7.8.26 | INITIAL GAP FILLING | -
rxn09562: guanylate kinase (GMP:dATP) | dATP + GMP <=> GDP + dADP | cytosol | 2.7.4.8 | peg.962 | -
rxn00839: ATP:nucleoside-diphosphate phosphatransferase | ATP + dADP <=> ADP + dATP | cytosol | 2.7.4.6 | peg.1866 | -
rxn05294: DNA synthesis | 0.884 dATP + 0.6692 dGTP + 0.6684 dCTP + 0.8807 TTP <=> 3.1023 PPi + DNA | cytosol | - | (peg.1 and peg.1219 and peg.1225 and peg.162 and peg.1940 and peg.2 and peg.2322 and peg.293 and peg.396 and peg.4 and peg.583 and peg.71 and peg.713 and peg.74 and peg.860 and peg.864) or (peg.1 and peg.1219 and peg.1225 and peg.162 and peg.1940 and peg.2 and peg.293 and peg.396 and peg.4 and peg.583 and peg.71 and peg.713 and peg.74 and peg.740 and peg.860 and peg.864) | -
rxn06022: [Acyl-carrier-protein] 4'-pantetheine-phosphohydrolase | H2O + ACP <=> Phosphopantetheine + apo-ACP | cytosol | 3.1.4.14 | GAP FILLING | -
rxn10260: anteisoheptadecanoyl-CDPdiacylglycerol:sn-glycerol-3-phosphate 3-phosphatidyltransferase | Glycerol-3-phosphate + CDP-1,2-dianteisoheptadecanoylglycerol <=> CMP + Dianteisoheptadecanoylphosphatidylglycerophosphate | cytosol | 2.7.8.5 | INITIAL GAP FILLING | -
rxn10266: anteisoheptadecanoyl-Phosphatidylglycerophosphate phosphohydrolase | H2O + Dianteisoheptadecanoylphosphatidylglycerophosphate => Phosphate + H+ + Dianteisoheptadecanoylphosphatidylglycerol | cytosol | 3.1.3.27 | INITIAL GAP FILLING | -
rxn10338: anteisoheptadecanoyl-cardiolipin synthase | 2 Dianteisoheptadecanoylphosphatidylglycerol <=> Glycerol + Anteisoheptadecanoylcardiolipin (B. subtilis) | cytosol | - | peg.69 | -
rxn10342: isohexadecanoyl-cardiolipin synthase | 2 Diisohexadecanoylphosphatidylglycerol <=> Glycerol + Isohexadecanoylcardiolipin (B. subtilis) | cytosol | - | peg.69 | -
rxn10341: anteisopentadecanoyl-cardiolipin synthase | 2 Dianteisopentadecanoylphosphatidylglycerol <=> Glycerol + Anteisopentadecanoylcardiolipin (B. subtilis) | cytosol | - | peg.69 | -
rxn10340: isopentadecanoyl-cardiolipin synthase | 2 Diisopentadecanoylphosphatidylglycerol <=> Glycerol + Isopentadecanoylcardiolipin (B. subtilis) | cytosol | - | peg.69 | -
rxn10336: stearoyl-cardiolipin synthase | 2 Phosphatidylglycerol dioctadecanoyl <=> Glycerol + Stearoylcardiolipin (B. subtilis) | cytosol | - | peg.69 | -
rxn10339: isotetradecanoyl-cardiolipin synthase | 2 Diisotetradecanoylphosphatidylglycerol <=> Glycerol + Isotetradecanoylcardiolipin (B. subtilis) | cytosol | - | peg.69 | -
rxn05581: glycerol transport in/out via diffusion reversible | Glycerol [cytosol] <=> Glycerol [extracellular] | several | - | peg.2026 | -
rxn10335: myristoyl-cardiolipin synthase | 2 Phosphatidylglycerol ditetradecanoyl <=> Glycerol + Myristoylcardiolipin (B. subtilis) | cytosol | - | peg.69 | -
rxn10334: palmitoyl-cardiolipin synthase | 2 Phosphatidylglycerol dihexadecanoyl <=> Glycerol + Palmitoylcardiolipin (B. subtilis) | cytosol | - | peg.69 | -
rxn10337: isoheptadecanoyl-cardiolipin synthase | 2 Diisoheptadecanoylphosphatidylglycerol <=> Glycerol + Isoheptadecanoylcardiolipin (B. subtilis) | cytosol | - | peg.69 | -
rxn05451: 12-methyl-tetra-decanoyl-ACP:[acyl-carrier-protein] transferase | CoA + 12-methyl-tetra-decanoyl-ACP <=> fa4coa + ACP | cytosol | 2.3.1.0 | peg.1976 | -
rxn10209: anteisopentadecanoyl-glycerol-3-phosphate O-acyltransferase | Glycerol-3-phosphate + fa4coa => CoA + 1-anteisopentadecanoyl-sn-glycerol 3-phosphate | cytosol | 2.3.1.15 | peg.111 and peg.1227 | -
rxn05454: 15-methyl-hexa-decanoyl-ACP:[acyl-carrier-protein] transferase | CoA + 15-methyl-hexa-decanoyl-ACP <=> fa11coa + ACP | cytosol | 2.3.1.0 | peg.1976 | -
rxn10205: isoheptadecanoyl-glycerol-3-phosphate O-acyltransferase | Glycerol-3-phosphate + fa11coa => CoA + 1-isoheptadecanoyl-sn-glycerol 3-phosphate | cytosol | 2.3.1.15 | peg.111 and peg.1227 | -
rxn10214: isoheptadecanoyl-1-acylglycerol-3-phosphate O-acyltransferase | fa11coa + 1-isoheptadecanoyl-sn-glycerol 3-phosphate => CoA + 1,2-diisoheptadecanoyl-sn-glycerol 3-phosphate | cytosol | 2.3.1.51 | INITIAL GAP FILLING | -
rxn10220: isoheptadecanoyl-phosphatidate cytidylyltransferase | CTP + 1,2-diisoheptadecanoyl-sn-glycerol 3-phosphate <=> PPi + CDP-1,2-diisoheptadecanoylglycerol | cytosol | 2.7.7.41 | peg.1755 | -
rxn10226: isoheptadecanoyl-CDPdiacylglycerol-serine O-phosphatidyltransferase | L-Serine + CDP-1,2-diisoheptadecanoylglycerol => CMP + H+ + Diisoheptadecanoylphosphatidylserine | cytosol | 2.7.8.8 | peg.267 | -
rxn10232: isoheptadecanoyl-phosphatidylserine decarboxylase | 2 H+ + Diisoheptadecanoylphosphatidylserine <=> CO2 + Diisoheptadecanoylphosphatidylethanolamine | cytosol | 4.1.1.65 | peg.266 | -
rxn10259: isoheptadecanoyl-CDPdiacylglycerol:sn-glycerol-3-phosphate 3-phosphatidyltransferase | Glycerol-3-phosphate + CDP-1,2-diisoheptadecanoylglycerol <=> CMP + Diisoheptadecanoylphosphatidylglycerophosphate | cytosol | 2.7.8.5 | INITIAL GAP FILLING | -
rxn10265: isoheptadecanoyl-Phosphatidylglycerophosphate phosphohydrolase | H2O + Diisoheptadecanoylphosphatidylglycerophosphate => Phosphate + H+ + Diisoheptadecanoylphosphatidylglycerol | cytosol | 3.1.3.27 | INITIAL GAP FILLING | -
rxn05459: stearyl-ACP:[acyl-carrier-protein] transferase | CoA + Octodecanoyl-ACP <=> strcoa + ACP | cytosol | 2.3.1.3 | peg.1976 | -
rxn10204: stearoyl-glycerol-3-phosphate O-acyltransferase | Glycerol-3-phosphate + strcoa => CoA + 1-octadecanoyl-sn-glycerol 3-phosphate | cytosol | 2.3.1.15 | peg.111 and peg.1227 | -
rxn10213: stearoyl-1-acylglycerol-3-phosphate O-acyltransferase | strcoa + 1-octadecanoyl-sn-glycerol 3-phosphate => CoA + 1,2-dioctadecanoyl-sn-glycerol 3-phosphate | cytosol | 2.3.1.51 | GAP FILLING | -
rxn08311: CDP-diacylglycerol synthetase (n-C18:0) | CTP + 1,2-dioctadecanoyl-sn-glycerol 3-phosphate <=> PPi + CDP-1,2-dioctadecanoylglycerol | cytosol | 2.7.7.41 | peg.1755 | -
rxn08204: CDP-Diacylglycerol pyrophostatase (n-C18:0) | H2O + CDP-1,2-dioctadecanoylglycerol => CMP + 1,2-dioctadecanoyl-sn-glycerol 3-phosphate | cytosol | 3.6.1.26 | peg.1877 | -
rxn09210: Phosphatidylserine syntase (n-C18:0) | L-Serine + CDP-1,2-dioctadecanoylglycerol => CMP + H+ + phosphatidylserine dioctadecanoyl | cytosol | 2.7.8.8 | peg.267 | -
rxn09202: Phosphatidylserine decarboxylase (n-C18:0) | 2 H+ + phosphatidylserine dioctadecanoyl <=> CO2 + phosphatidylethanolamine dioctadecanoyl | cytosol | 4.1.1.65 | peg.266 | -
rxn09113: Phosphatidylglycerol synthase (n-C18:0) | Glycerol-3-phosphate + CDP-1,2-dioctadecanoylglycerol <=> CMP + Phosphatidylglycerophosphate dioctadecanoyl | cytosol | 2.7.8.5 | GAP FILLING | -
rxn09106: phosphatidylglycerol phosphate phosphatase (n-C18:0) | H2O + Phosphatidylglycerophosphate dioctadecanoyl => Phosphate + H+ + Phosphatidylglycerol dioctadecanoyl | cytosol | 3.1.3.27 | GAP FILLING | -
rxn05385: 5-methyl-3-oxo-hexanoyl-ACP:NADP+ oxidoreductase | NADPH + H+ + 5-methyl-3-oxo-hexanoyl-ACP <=> NADP + 5-methyl-3-hydroxy-hexanoyl-ACP | cytosol | 1.1.1.0 | peg.1977 | -
rxn05386: 5-methyl-3-hydroxy-hexanoyl-ACP hydro-lyase | 5-methyl-3-hydroxy-hexanoyl-ACP <=> H2O + 5-methyl-trans-hex-2-enoyl-ACP | cytosol | 4.2.1.0 | peg.1761 | -
rxn05439: 5-methyl-trans-hex-2-enoyl-ACP:NAD+ oxidoreductase (A-specific) | NADH + H+ + 5-methyl-trans-hex-2-enoyl-ACP => NAD + 5-methyl-hexanoyl-ACP | cytosol | 1.3.1.0 | peg.1927 | -
rxn05388: 5-methyl-hexanoyl-ACP:malonyl-[acyl-carrier-protein] C-acyltransferase (decarboxylating) | H+ + Malonyl-acyl-carrierprotein- + 5-methyl-hexanoyl-ACP => CO2 + ACP + 7-methyl-3-oxo-octanoyl-ACP | cytosol | 2.3.1.0 | peg.110 and peg.1979 | -
rxn05389: 7-methyl-3-oxo-octanoyl-ACP:NADP+ oxidoreductase | NADPH + H+ + 7-methyl-3-oxo-octanoyl-ACP <=> NADP + 7-methyl-3-hydroxy-octanoyl-ACP | cytosol | 1.1.1.0 | peg.1977 | -
rxn05390: 7-methyl-3-hydroxy-octanoyl-ACP hydro-lyase | 7-methyl-3-hydroxy-octanoyl-ACP <=> H2O + 7-methyl-trans-oct-2-enoyl-ACP | cytosol | 4.2.1.0 | peg.1761 | -
rxn05440: 7-methyl-trans-oct-2-enoyl-ACP:NAD+ oxidoreductase (A-specific) | NADH + H+ + 7-methyl-trans-oct-2-enoyl-ACP => NAD + 7-methyl-octanoyl-ACP | cytosol | 1.3.1.0 | peg.1927 | -
rxn05392: 7-methyl-octanoyl-ACP:malonyl-[acyl-carrier-protein] C-acyltransferase (decarboxylating) | H+ + Malonyl-acyl-carrierprotein- + 7-methyl-octanoyl-ACP => CO2 + ACP + 9-methyl-3-oxo-decanoyl-ACP | cytosol | 2.3.1.0 | peg.110 and peg.1979 | -
rxn05393: 9-methyl-3-oxo-decanoyl-ACP:NADP+ oxidoreductase | NADPH + H+ + 9-methyl-3-oxo-decanoyl-ACP <=> NADP + 9-methyl-3-hydroxy-decanoyl-ACP | cytosol | 1.1.1.0 | peg.1977 | -
rxn05394: 9-methyl-3-hydroxy-decanoyl-ACP hydro-lyase | 9-methyl-3-hydroxy-decanoyl-ACP <=> H2O + 9-methyl-trans-dec-2-enoyl-ACP | cytosol | 4.2.1.0 | peg.1761 | -
rxn05441: 9-methyl-trans-dec-2-enoyl-ACP:NAD+ oxidoreductase (A-specific) | NADH + H+ + 9-methyl-trans-dec-2-enoyl-ACP => NAD + 9-methyl-decanoyl-ACP | cytosol | 1.3.1.0 | peg.1927 | -
rxn05396: 9-methyl-decanoyl-ACP:malonyl-[acyl-carrier-protein] C-acyltransferase (decarboxylating) | H+ + Malonyl-acyl-carrierprotein- + 9-methyl-decanoyl-ACP => CO2 + ACP + 11-methyl-3-oxo-dodecanoyl-ACP | cytosol | 2.3.1.0 | peg.110 and peg.1979 | -
rxn05397: 11-methyl-3-oxo-dodecanoyl-ACP:NADP+ oxidoreductase | NADPH + H+ + 11-methyl-3-oxo-dodecanoyl-ACP <=> NADP + 11-methyl-3-hydroxy-dodecanoyl-ACP | cytosol | 1.1.1.0 | peg.1977 | -
rxn05398: 11-methyl-3-hydroxy-dodecanoyl-ACP hydro-lyase | 11-methyl-3-hydroxy-dodecanoyl-ACP <=> H2O + 11-methyl-trans-dodec-2-enoyl-ACP | cytosol | 4.2.1.0 | peg.1761 | -
rxn05442: 11-methyl-trans-dodec-2-enoyl-ACP:NAD+ oxidoreductase (A-specific) | NADH + H+ + 11-methyl-trans-dodec-2-enoyl-ACP => NAD + 11-methyl-dodecanoyl-ACP | cytosol | 1.3.1.0 | peg.1927 | -
rxn05400: 11-methyl-dodecanoyl-ACP:malonyl-[acyl-carrier-protein] C-acyltransferase (decarboxylating) | H+ + Malonyl-acyl-carrierprotein- + 11-methyl-dodecanoyl-ACP => CO2 + ACP + 13-methyl-3-oxo-tetra-decanoyl-ACP | cytosol | 2.3.1.0 | peg.110 and peg.1979 | -
rxn05401: 13-methyl-3-oxo-tetra-decanoyl-ACP:NADP+ oxidoreductase | NADPH + H+ + 13-methyl-3-oxo-tetra-decanoyl-ACP <=> NADP + 13-methyl-3-hydroxy-tetra-decanoyl-ACP | cytosol | 1.1.1.0 | peg.1977 | -
rxn05402: 13-methyl-3-hydroxy-tetra-decanoyl-ACP hydro-lyase | 13-methyl-3-hydroxy-tetra-decanoyl-ACP <=> H2O + 13-methyl-trans-tetra-dec-2-enoyl-ACP | cytosol | 4.2.1.0 | peg.1761 | -
rxn05443: 13-methyl-trans-tetra-dec-2-enoyl-ACP:NAD+ oxidoreductase (A-specific) | NADH + H+ + 13-methyl-trans-tetra-dec-2-enoyl-ACP => NAD + 13-methyl-tetra-decanoyl-ACP | cytosol | 1.3.1.0 | peg.1927 | -
rxn05404: 13-methyl-tetra-decanoyl-ACP:malonyl-[acyl-carrier-protein] C-acyltransferase (decarboxylating) | H+ + Malonyl-acyl-carrierprotein- + 13-methyl-tetra-decanoyl-ACP => CO2 + ACP + 15-methyl-3-oxo-hexa-decanoyl-ACP | cytosol | 2.3.1.0 | peg.110 and peg.1979 | -
rxn05405: 15-methyl-3-oxo-hexa-decanoyl-ACP:NADP+ oxidoreductase | NADPH + H+ + 15-methyl-3-oxo-hexa-decanoyl-ACP <=> NADP + 15-methyl-3-hydroxy-hexa-decanoyl-ACP | cytosol | 1.1.1.0 | peg.1977 | -
rxn05406: 15-methyl-3-hydroxy-hexa-decanoyl-ACP hydro-lyase | 15-methyl-3-hydroxy-hexa-decanoyl-ACP <=> H2O + 15-methyl-trans-hexa-dec-2-enoyl-ACP | cytosol | 4.2.1.0 | peg.1761 | -
rxn05444: 15-methyl-trans-hexa-dec-2-enoyl-ACP:NAD+ oxidoreductase (A-specific) | NADH + H+ + 15-methyl-trans-hexa-dec-2-enoyl-ACP => NAD + 15-methyl-hexa-decanoyl-ACP | cytosol | 1.3.1.0 | peg.1927 | -
rxn05360: 4-methyl-3-oxo-hexanoyl-ACP:NADP+ oxidoreductase | NADPH + H+ + 4-methyl-3-oxo-hexanoyl-ACP <=> NADP + 4-methyl-3-hydroxy-hexanoyl-ACP | cytosol | 1.1.1.0 | peg.1977 | -
rxn05361: 4-methyl-3-hydroxy-hexanoyl-ACP hydro-lyase | 4-methyl-3-hydroxy-hexanoyl-ACP <=> H2O + 4-methyl-trans-hex-2-enoyl-ACP | cytosol | 4.2.1.0 | peg.1761 | -
rxn05433: 4-methyl-trans-hex-2-enoyl-ACP:NAD+ oxidoreductase (A-specific) | NADH + H+ + 4-methyl-trans-hex-2-enoyl-ACP => NAD + 4-methyl-hexanoyl-ACP | cytosol | 1.3.1.0 | peg.1927 | -
rxn05363: 4-methyl-hexanoyl-ACP:malonyl-[acyl-carrier-protein] C-acyltransferase (decarboxylating) | H+ + Malonyl-acyl-carrierprotein- + 4-methyl-hexanoyl-ACP => CO2 + ACP + 6-methyl-3-oxo-octanoyl-ACP | cytosol | 2.3.1.0 | peg.110 and peg.1979 | -
rxn05364: 6-methyl-3-oxo-octanoyl-ACP:NADP+ oxidoreductase | NADPH + H+ + 6-methyl-3-oxo-octanoyl-ACP <=> NADP + 6-methyl-3-hydroxy-octanoyl-ACP | cytosol | 1.1.1.0 | peg.1977 | -
rxn05365: 6-methyl-3-hydroxy-octanoyl-ACP hydro-lyase | 6-methyl-3-hydroxy-octanoyl-ACP <=> H2O + 6-methyl-trans-oct-2-enoyl-ACP | cytosol | 4.2.1.0 | peg.1761 | -
rxn05434: 6-methyl-trans-oct-2-enoyl-ACP:NAD+ oxidoreductase (A-specific) | NADH + H+ + 6-methyl-trans-oct-2-enoyl-ACP => NAD + 6-methyl-octanoyl-ACP | cytosol | 1.3.1.0 | peg.1927 | -
rxn05367: 6-methyl-octanoyl-ACP:malonyl-[acyl-carrier-protein] C-acyltransferase (decarboxylating) | H+ + Malonyl-acyl-carrierprotein- + 6-methyl-octanoyl-ACP => CO2 + ACP + 8-methyl-3-oxo-decanoyl-ACP | cytosol | 2.3.1.0 | peg.110 and peg.1979 | -
rxn05368: 8-methyl-3-oxo-decanoyl-ACP:NADP+ oxidoreductase | NADPH + H+ + 8-methyl-3-oxo-decanoyl-ACP <=> NADP + 8-methyl-3-hydroxy-decanoyl-ACP | cytosol | 1.1.1.0 | peg.1977 | -
rxn05369: 8-methyl-3-hydroxy-decanoyl-ACP hydro-lyase | 8-methyl-3-hydroxy-decanoyl-ACP <=> H2O + 8-methyl-trans-dec-2-enoyl-ACP | cytosol | 4.2.1.0 | peg.1761 | -
rxn05435: 8-methyl-trans-dec-2-enoyl-ACP:NAD+ oxidoreductase (A-specific) | NADH + H+ + 8-methyl-trans-dec-2-enoyl-ACP => NAD + 8-methyl-decanoyl-ACP | cytosol | 1.3.1.0 | peg.1927 | -
rxn05371: 8-methyl-decanoyl-ACP:malonyl-[acyl-carrier-protein] C-acyltransferase (decarboxylating) | H+ + Malonyl-acyl-carrierprotein- + 8-methyl-decanoyl-ACP => CO2 + ACP + 10-methyl-3-oxo-dodecanoyl-ACP | cytosol | 2.3.1.0 | peg.110 and peg.1979 | -
rxn05372: 10-methyl-3-oxo-dodecanoyl-ACP:NADP+ oxidoreductase | NADPH + H+ + 10-methyl-3-oxo-dodecanoyl-ACP <=> NADP + 10-methyl-3-hydroxy-dodecanoyl-ACP | cytosol | 1.1.1.0 | peg.1977 | -
rxn05373: 10-methyl-3-hydroxy-dodecanoyl-ACP hydro-lyase | 10-methyl-3-hydroxy-dodecanoyl-ACP <=> H2O + 10-methyl-trans-dodec-2-enoyl-ACP | cytosol | 4.2.1.0 | peg.1761 | -
rxn05436: 10-methyl-trans-dodec-2-enoyl-ACP:NAD+ oxidoreductase (A-specific) | NADH + H+ + 10-methyl-trans-dodec-2-enoyl-ACP => NAD + 10-methyl-dodecanoyl-ACP | cytosol | 1.3.1.0 | peg.1927 | -
rxn05375: 10-methyl-dodecanoyl-ACP:malonyl-[acyl-carrier-protein] C-acyltransferase (decarboxylating) | H+ + Malonyl-acyl-carrierprotein- + 10-methyl-dodecanoyl-ACP => CO2 + ACP + 12-methyl-3-oxo-tetra-decanoyl-ACP | cytosol | 2.3.1.0 | peg.110 and peg.1979 | -